Cholesterol metabolism in Sutterella wadsworthensis HGA0223
Subsystem of AGORA2 Sutterella wadsworthensis HGA0223, a genome-scale metabolic model of Sutterella wadsworthensis HGA0223, version 2.01. It holds 4 reactions and 4 genes.

- Dimethylallyl diphosphate + Isopentenyl diphosphate => Geranyl diphosphate + Diphosphate in the cytosol. Dimethylallyltranstransferase (EC 2.5.1.1), encoded by (HMPREF1476_RS00425 or HMPREF1476_RS02815) and HMPREF1476_RS00425 and (I6J16_RS09295 or HMPREF1476_RS00425) and HMPREF1476_RS00425.
- Geranyl diphosphate + Isopentenyl diphosphate => Farnesyl diphosphate + Diphosphate in the cytosol. Geranyltranstransferase (EC 2.5.1.10), encoded by (HMPREF1476_RS00425 and (HMPREF1476_RS00425 or HMPREF1476_RS02815) and HMPREF1476_RS00425 and (I6J16_RS09295 or HMPREF1476_RS00425)) or (HMPREF1476_RS02815 or HMPREF1476_RS00425).
- Farnesyl diphosphate + Isopentenyl diphosphate => 2-trans,6-trans,10-trans-geranylgeranyl diphosphate(3-) + Diphosphate in the cytosol. Farnesyltranstransferase (EC 2.5.1.29), encoded by (I6J16_RS09295 or HMPREF1476_RS00425) or HMPREF1476_RS00425.
- Farnesyl diphosphate + Isopentenyl diphosphate => Diphosphate + trans,trans,cis-Geranylgeranyl diphosphate in the cytosol. Farnesyltranstransferase (Trans, Trans, Cis-Geranylgeranyl Diphosphate-Generating) (EC 2.5.1.-), encoded by HMPREF1476_RS07655.

Genes: HMPREF1476_RS00425, HMPREF1476_RS02815, I6J16_RS09295, HMPREF1476_RS07655